SRR9206286.asm1 (Gibbons-Lab/2021_microbiome_course_data): Transport, extracellular
Organism: an organism or community that the file does not name
43 reactions and 30 genes.
The model file names no subsystems; reactions are grouped by the subsystem or pathway that their identifiers have in BiGG, VMH, KEGG or MetaCyc, so a group may be only a fragment of its pathway.

reaction | equation | compartment | EC | gene rule | PMID
ABTt: L arabinitol transport via passive diffusion | L Arabinitol [extracellular space] <-> L Arabinitol [cytosol] | several | - | - | -
ACALDt: Acetaldehyde reversible transport | Acetaldehyde [extracellular space] <-> Acetaldehyde [cytosol] | several | - | none (spontaneous) | -
ACGLUtd: Transport of N-Acetyl-L-Glutamate, Diffusion | N-Acetyl-L-glutamate [cytosol] <-> N-Acetyl-L-glutamate [extracellular space] | several | - | - | -
ALAt2r: L alanine reversible transport via proton symport | L-Alanine [extracellular space] + H+ [extracellular space] -> L-Alanine [cytosol] + H+ [cytosol] | several | - | k141_134_29 | -
ALAt4: Alanine-Sodium symporter | L-Alanine [extracellular space] + Sodium [extracellular space] -> L-Alanine [cytosol] + Sodium [cytosol] | several | - | k141_134_29 or k141_62_139 | -
ASNt4: L-asparagine transport in via sodium symport | L-Asparagine [extracellular space] + Sodium [extracellular space] -> L-Asparagine [cytosol] + Sodium [cytosol] | several | - | k141_62_139 | -
BZt: Benzoate transport (diffusion) | Benzoate [extracellular space] <-> Benzoate [cytosol] | several | - | none (spontaneous) | -
CAATPS | ATP [cytosol] + 2 Calcium [cytosol] + H2O [cytosol] -> ADP [cytosol] + 2 Calcium [extracellular space] + H+ [extracellular space] + Phosphate [cytosol] | several | - | k141_54_26 | -
CO2t: CO2 transporter via diffusion | CO2 [extracellular space] <-> CO2 [cytosol] | several | - | none (spontaneous) | -
DRIBabc: Deoxyribose transport via ABC system | ATP [cytosol] + Deoxyribose [extracellular space] + H2O [cytosol] -> ADP [cytosol] + Deoxyribose [cytosol] + H+ [cytosol] + Phosphate [cytosol] | several | - | k141_195_11 | -
D_LACt2: D lactate transport via proton symport | H+ [extracellular space] + D-Lactate [extracellular space] -> H+ [cytosol] + D-Lactate [cytosol] | several | - | k141_72_57 | -
FE2t: Iron  II  transport | Fe2+ [extracellular space] -> Fe2+ [cytosol] | several | - | k141_134_38 or k141_162_19 or k141_195_2 or k141_215_10 | -
GCALDt: Glycoaldehydye reversible transport | Glycolaldehyde [extracellular space] <-> Glycolaldehyde [cytosol] | several | - | - | -
GLCt2: D-glucose transport in via proton symport | D-Glucose [extracellular space] + H+ [extracellular space] -> D-Glucose [cytosol] + H+ [cytosol] | several | - | k141_145_72 or k141_62_115 | -
GLYALDt: Glyceraldehyde facilitated diffusion | D-Glyceraldehyde [extracellular space] <-> D-Glyceraldehyde [cytosol] | several | - | k141_158_5 | -
GLYCLTt: Glycolate transport via diffusion | Glycolate [extracellular space] <-> Glycolate [cytosol] | several | - | - | -
GLYCLTt2r: Glycolate transport via proton symport, reversible | Glycolate [extracellular space] + H+ [extracellular space] -> Glycolate [cytosol] + H+ [cytosol] | several | - | k141_72_57 | -
GLYCt: Glycerol transport via channel | Glycerol [cytosol] <-> Glycerol [extracellular space] | several | - | k141_158_5 | -
GLYt2r: Glycine reversible transport via proton symport | Glycine [extracellular space] + H+ [extracellular space] -> Glycine [cytosol] + H+ [cytosol] | several | - | k141_134_29 | -
GLYt4: Glycine transport via sodium symport | Glycine [extracellular space] + Sodium [extracellular space] -> Glycine [cytosol] + Sodium [cytosol] | several | - | k141_62_139 | -
GUAt: Guanine transport | Guanine [extracellular space] <-> Guanine [cytosol] | several | - | k141_89_119 | -
H2Ot: H2O transport via diffusion | H2O [extracellular space] <-> H2O [cytosol] | several | - | k141_145_72 or k141_158_5 or k141_187_37 (can also be spontaneous) | -
Kt2r: Potassium reversible transport  via proton symport | H+ [extracellular space] + Potassium [extracellular space] -> H+ [cytosol] + Potassium [cytosol] | several | - | k141_233_3 or (k141_129_3 and k141_233_3) | -
LCTSt: Lactose transport via proton symport | H+ [extracellular space] + Lactose [extracellular space] -> H+ [cytosol] + Lactose [cytosol] | several | - | - | -
L_LACt2r: L lactate reversible transport via proton symport | H+ [extracellular space] + L-Lactate [extracellular space] -> H+ [cytosol] + L-Lactate [cytosol] | several | - | k141_72_57 | -
MANt2: D mannose transport in via proton symport | H+ [extracellular space] + D-Mannose [extracellular space] -> H+ [cytosol] + D-Mannose [cytosol] | several | - | k141_190_119 or k141_3_1 | -
NAt: Sodium transport (uniport) | Sodium [extracellular space] -> Sodium [cytosol] | several | - | k141_145_59 or k141_145_72 | -
NAt3_1: Sodium proton antiporter  HNA is 11 | H+ [extracellular space] + Sodium [cytosol] -> H+ [cytosol] + Sodium [extracellular space] | several | - | k141_158_64 or k141_230_52 or k141_248_7 or k141_24_6 | -
NH4t: Ammonia reversible transport | Ammonium [extracellular space] <-> Ammonium [cytosol] | several | - | k141_129_8 | -
NOt: NO transport (diffusion) | Nitric oxide [extracellular space] <-> Nitric oxide [cytosol] | several | - | - | -
OCDCEAt: Octadecenoate  n C181  transport in via uniport | Octadecenoate (n-C18:1) [extracellular space] <-> Octadecenoate (n-C18:1) [cytosol] | several | - | - | -
PACALDt: Phenylacetaldehyde transport  extracellular | Phenylacetaldehyde [cytosol] <-> Phenylacetaldehyde [extracellular space] | several | - | - | -
PHEMEt: Heme transport | Protoheme [extracellular space] <-> Protoheme [cytosol] | several | - | - | -
PIt2r: Phosphate reversible transport via symport | H+ [extracellular space] + Phosphate [extracellular space] -> H+ [cytosol] + Phosphate [cytosol] | several | - | k141_232_9 or k141_233_34 | -
PROt2r: L proline reversible transport via proton symport | H+ [extracellular space] + L-Proline [extracellular space] -> H+ [cytosol] + L-Proline [cytosol] | several | - | k141_158_88 | -
PROt4: Na+/Proline-L symporter | Sodium [extracellular space] + L-Proline [extracellular space] -> Sodium [cytosol] + L-Proline [cytosol] | several | - | k141_145_59 | -
PTRCORNt7: Putrescine/ornithine antiporter | Ornithine [cytosol] + Putrescine [extracellular space] <-> Ornithine [extracellular space] + Putrescine [cytosol] | several | - | - | -
SPMDt3i: Spermidine transport in via proton antiport | H+ [extracellular space] + Spermidine [cytosol] -> H+ [cytosol] + Spermidine [extracellular space] | several | - | - | -
SUCCt2r: Succinate transport via proton symport | H+ [extracellular space] + Succinate [extracellular space] -> H+ [cytosol] + Succinate [cytosol] | several | - | k141_128_7 | -
THYMt: Thymine reversible transport via facilated diffusion | Thymine [extracellular space] <-> Thymine [cytosol] | several | - | k141_89_119 | -
URAt: Uracil transport via facilated diffusion | Uracil [extracellular space] <-> Uracil [cytosol] | several | - | k141_104_45 or k141_89_119 | -
UREAt: Urea transport via facilitate diffusion | Urea [extracellular space] <-> Urea [cytosol] | several | - | k141_145_59 or k141_145_72 or k141_158_5 | -
XYLt: D xylose reversible transport | D-Xylose [extracellular space] <-> D-Xylose [cytosol] | several | - | k141_89_282 | -

Genes: k141_134_29, k141_62_139, k141_54_26, k141_195_11, k141_72_57, k141_134_38, k141_162_19, k141_195_2, k141_215_10, k141_145_72, k141_62_115, k141_158_5, k141_89_119, k141_187_37, k141_233_3, k141_129_3, k141_190_119, k141_3_1, k141_145_59, k141_158_64, k141_230_52, k141_248_7, k141_24_6, k141_129_8, k141_232_9, k141_233_34, k141_158_88, k141_128_7, k141_104_45, k141_89_282